firefly bioluminescence in an organism or community that the file does not name
Subsystem of filtered-Reactions.tbl (DriesClose/Validation-PaRMMoSaHN), a genome-scale metabolic model of an organism or community that the file does not name. It holds 15 reactions and 5 genes.

- H2O + CELB → 2 beta-D-Glucose in the cytosol. cellobiose glucohydrolase (EC 3.2.1.21), encoded by EGBHEG_06150 or EGBHEG_07695 or EGBHEG_08360 or EGBHEG_08370 or EGBHEG_13035.
- H2O + CELB → 2 D-Glucose in the cytosol. cellobiose glucohydrolase (EC 3.2.1.21), encoded by EGBHEG_06150 or EGBHEG_07695 or EGBHEG_08360 or EGBHEG_08370 or EGBHEG_13035.
- H2O + alpha-Methyl-D-glucoside ⇌ D-Glucose + Methanol in the cytosol. beta-glucosidase (methyl-alpha-D-glucoside) (EC 3.2.1.21), encoded by EGBHEG_06150 or EGBHEG_07695 or EGBHEG_08360 or EGBHEG_08370 or EGBHEG_13035.
- H2O + beta-Methylglucoside ⇌ D-Glucose + Methanol in the cytosol. beta-glucosidase (EC 3.2.1.21), encoded by EGBHEG_06150 or EGBHEG_07695 or EGBHEG_08360 or EGBHEG_08370 or EGBHEG_13035.
- H2O + beta-D-Glucosyl-2-coumarinate → D-Glucose + 2-Coumarinate in the cytosol. beta-D-Glucosyl-2-coumarinate glucohydrolase (EC 3.2.1.21), encoded by EGBHEG_06150 or EGBHEG_07695 or EGBHEG_08360 or EGBHEG_08370 or EGBHEG_13035.
- H2O + D-Glucoside → D-Glucose + ROH in the cytosol. D-Glucoside glucohydrolase (EC 3.2.1.21), encoded by EGBHEG_06150 or EGBHEG_07695 or EGBHEG_08360 or EGBHEG_08370 or EGBHEG_13035.
- H2O + Cyanoglycoside → D-Glucose + Cyanohydrin in the cytosol. Cyanoglycoside glucohydrolase (EC 3.2.1.21), encoded by EGBHEG_06150 or EGBHEG_07695 or EGBHEG_08360 or EGBHEG_08370 or EGBHEG_13035. KEGG R04949; MetaNetX MNXR109242.
- H2O + beta-Cellobiose → 2 beta-D-Glucose in the cytosol. cellobiose glucohydrolase (EC 3.2.1.21), encoded by EGBHEG_06150 or EGBHEG_07695 or EGBHEG_08360 or EGBHEG_08370 or EGBHEG_13035.
- H2O + alpha-Cellobiose → 2 ALPHA-D-GLUCOSE in the cytosol. cellobiose glucohydrolase (EC 3.2.1.21), encoded by EGBHEG_06150 or EGBHEG_07695 or EGBHEG_08360 or EGBHEG_08370 or EGBHEG_13035.
- H2O + Cyanoglycoside → beta-D-Glucose + Cyanohydrin in the cytosol. Cyanoglycoside glucohydrolase (EC 3.2.1.21), encoded by EGBHEG_06150 or EGBHEG_07695 or EGBHEG_08360 or EGBHEG_08370 or EGBHEG_13035.
- H2O + Cyanoglycoside → Cyanohydrin + ALPHA-D-GLUCOSE in the cytosol. Cyanoglycoside glucohydrolase (EC 3.2.1.21), encoded by EGBHEG_06150 or EGBHEG_07695 or EGBHEG_08360 or EGBHEG_08370 or EGBHEG_13035.
- H2O + beta-D-Glucosyl-2-coumarinate → beta-D-Glucose + 2-Coumarinate in the cytosol. beta-D-Glucosyl-2-coumarinate glucohydrolase (EC 3.2.1.21), encoded by EGBHEG_06150 or EGBHEG_07695 or EGBHEG_08360 or EGBHEG_08370 or EGBHEG_13035.
- H2O + beta-D-Glucosyl-2-coumarinate → 2-Coumarinate + ALPHA-D-GLUCOSE in the cytosol. beta-D-Glucosyl-2-coumarinate glucohydrolase (EC 3.2.1.21), encoded by EGBHEG_06150 or EGBHEG_07695 or EGBHEG_08360 or EGBHEG_08370 or EGBHEG_13035.
- H2O + Cellulose → beta-D-Glucose in the cytosol. 1,4-beta-D-Glucan glucohydrolase (EC 3.2.1.21), encoded by EGBHEG_06150 or EGBHEG_07695 or EGBHEG_08360 or EGBHEG_08370 or EGBHEG_13035.
- 499 H2O + Cellulose-e0 → 500 D-Glucose in the extracellular space. Extracellular cellulose degradation (EC 3.2.1.21), encoded by EGBHEG_06150 or EGBHEG_07695 or EGBHEG_08360 or EGBHEG_08370 or EGBHEG_13035.

Genes: EGBHEG_06150, EGBHEG_07695, EGBHEG_08360, EGBHEG_08370, EGBHEG_13035